One subsystem of modelManoli (SBGlab/Plastic_degradation_FLYCOP_II), a genome-scale metabolic model of Pseudomonas putida KT2440: 3 reactions and 4 genes.
The model file names no subsystems; reactions are grouped by the subsystem or pathway that their identifiers have in BiGG, VMH, KEGG or MetaCyc, so a group may be only a fragment of its pathway.

1. L Tryptophan decarboxy lyase, EC 4.1.1.28
   H + L_Tryptophan → CO2 + Tryptamine  (cytosol)
   Genes: PP_2552

2. Tryptamineoxygen oxidoreductase deaminating flavin containing, EC 1.4.3.21, 1.4.3.22, 1.4.3.4
   H2O + O2 + Tryptamine → Ammonium + Hydrogen_peroxide + Indole 3 acetaldehyde  (cytosol)
   Genes: PP_4983

3. aldehyde dehydrogenase indole 3 acetaldehyde NAD, EC 1.2.1.3
   H2O + NAD+ + Indole 3 acetaldehyde → 2 H + Nicotinamide adenine dinucleotide reduced + Indole 3 acetate  (cytosol)
   Genes: PP_0545 or PP_2694

Genes: PP_0545, PP_2694, PP_2552, PP_4983

Subsystem: Tryptophan metabolism